Lactobacillus sp. UMNPBX18 (Tjmoutinho/Lactobacillus): Alanine, aspartate and glutamate metabolism
Organism: Lactobacillus sp. UMNPBX18
11 reactions and 13 genes.
The model file names no subsystems; reactions are grouped by the subsystem or pathway that their identifiers have in BiGG, VMH, KEGG or MetaCyc, so a group may be only a fragment of its pathway.

- H2O + NADP + 4-Oxobutanoate => NADPH + Succinate + 2 H+ in the cytosol. Succinate-semialdehyde:NADP+ oxidoreductase (EC 1.2.1.16, 1.2.1.79), encoded by 2042029_._3_._peg_._1511.
- H2O + N-Acetyl-L-aspartate <=> Acetate + L-Aspartate in the cytosol. N-Acetyl-L-aspartate amidohydrolase (EC 3.5.1.15), encoded by 2042029_._3_._peg_._1504.
- ATP + NH3 + L-Aspartate => PPi + AMP + 2 H+ + L-Asparagine in the cytosol. L-Aspartate:ammonia ligase (AMP-forming) (EC 6.3.1.1, 6.3.5.4), encoded by 2042029_._3_._peg_._1345.
- 2-Oxoglutarate + L-Aspartate <=> L-Glutamate + Oxaloacetate in the cytosol. L-Aspartate:2-oxoglutarate aminotransferase (EC 2.6.1.1), encoded by 2042029_._3_._peg_._1305 or 2042029_._3_._peg_._1953 or 2042029_._3_._peg_._1981.
- ATP + NH3 + L-Glutamate => ADP + Phosphate + L-Glutamine + H+ in the cytosol. L-Glutamate:ammonia ligase (ADP-forming) (EC 6.3.1.2), encoded by 2042029_._3_._peg_._121.
- H2O + L-Glutamine => NH3 + L-Glutamate in the cytosol. L-Glutamine amidohydrolase (EC 3.5.1.2, 3.5.1.38, 6.3.5.4), encoded by 2042029_._3_._peg_._1086.
- L-Glutamate + H+ => CO2 + GABA in the cytosol. L-glutamate 1-carboxy-lyase (4-aminobutanoate-forming) (EC 4.1.1.15), encoded by 2042029_._3_._peg_._1426.
- ATP + L-Aspartate + Citrulline <=> PPi + AMP + 2 H+ + L-Argininosuccinate in the cytosol. L-Citrulline:L-aspartate ligase (AMP-forming) (EC 6.3.4.5), encoded by 2042029_._3_._peg_._1137.
- L-Argininosuccinate <=> L-Arginine + Fumarate in the cytosol. 2-(Nomega-L-arginino)succinate arginine-lyase (fumarate-forming) (EC 4.3.2.1), encoded by 2042029_._3_._peg_._1138 or 2042029_._3_._peg_._1139.
- H2O + NAD + 4-Oxobutanoate => NADH + Succinate + 2 H+ in the cytosol. Succinate-semialdehyde:NAD+ oxidoreductase (EC 1.2.1.16, 1.2.1.24), encoded by 2042029_._3_._peg_._1511.
- H2O + 2 ATP + CO2 + NH3 <=> 2 ADP + Phosphate + 3 H+ + Carbamoylphosphate in the cytosol. Carbon-dioxide:ammonia ligase (ADP-forming,carbamate-phosphorylating) (EC 6.3.4.16, 6.3.4.16-), encoded by 2042029_._3_._peg_._1034.

Genes: 2042029_._3_._peg_._1511, 2042029_._3_._peg_._1138, 2042029_._3_._peg_._1139, 2042029_._3_._peg_._1504, 2042029_._3_._peg_._1345, 2042029_._3_._peg_._121, 2042029_._3_._peg_._1034, 2042029_._3_._peg_._1086, 2042029_._3_._peg_._1305, 2042029_._3_._peg_._1953, 2042029_._3_._peg_._1981, 2042029_._3_._peg_._1426, 2042029_._3_._peg_._1137